The Consensus Genome-Scale Metabolic Model of Yeast (hongzhonglu/digital_cell_course): Transport [erm, gm]
Organism: Saccharomyces cerevisiae S288C
40 reactions and 3 genes.

- diglyceride (1-16:0, 2-16:1) [endoplasmic reticulum membrane] ⇌ diglyceride (1-16:0, 2-16:1) [Golgi membrane]. diglyceride (1-16:0, 2-16:1) transport, ER membrane-Golgi membrane, no gene assigned.
- diglyceride (1-16:1, 2-16:1) [endoplasmic reticulum membrane] ⇌ diglyceride (1-16:1, 2-16:1) [Golgi membrane]. diglyceride (1-16:1, 2-16:1) transport, ER membrane-Golgi membrane, no gene assigned.
- diglyceride (1-18:0, 2-16:1) [endoplasmic reticulum membrane] ⇌ diglyceride (1-18:0, 2-16:1) [Golgi membrane]. diglyceride (1-18:0, 2-16:1) transport, ER membrane-Golgi membrane, no gene assigned.
- diglyceride (1-18:1, 2-16:1) [endoplasmic reticulum membrane] ⇌ diglyceride (1-18:1, 2-16:1) [Golgi membrane]. diglyceride (1-18:1, 2-16:1) transport, ER membrane-Golgi membrane, no gene assigned.
- diglyceride (1-16:0, 2-18:1) [endoplasmic reticulum membrane] ⇌ diglyceride (1-16:0, 2-18:1) [Golgi membrane]. diglyceride (1-16:0, 2-18:1) transport, ER membrane-Golgi membrane, no gene assigned.
- diglyceride (1-16:1, 2-18:1) [endoplasmic reticulum membrane] ⇌ diglyceride (1-16:1, 2-18:1) [Golgi membrane]. diglyceride (1-16:1, 2-18:1) transport, ER membrane-Golgi membrane, no gene assigned.
- diglyceride (1-18:0, 2-18:1) [endoplasmic reticulum membrane] ⇌ diglyceride (1-18:0, 2-18:1) [Golgi membrane]. diglyceride (1-18:0, 2-18:1) transport, ER membrane-Golgi membrane, no gene assigned.
- diglyceride (1-18:1, 2-18:1) [endoplasmic reticulum membrane] ⇌ diglyceride (1-18:1, 2-18:1) [Golgi membrane]. diglyceride (1-18:1, 2-18:1) transport, ER membrane-Golgi membrane, no gene assigned.
- phosphatidate (1-16:0, 2-16:1) [endoplasmic reticulum membrane] ⇌ phosphatidate (1-16:0, 2-16:1) [Golgi membrane]. phosphatidate (1-16:0, 2-16:1) transport, ER membrane-Golgi membrane, no gene assigned.
- phosphatidate (1-16:1, 2-16:1) [endoplasmic reticulum membrane] ⇌ phosphatidate (1-16:1, 2-16:1) [Golgi membrane]. phosphatidate (1-16:1, 2-16:1) transport, ER membrane-Golgi membrane, no gene assigned.
- phosphatidate (1-18:0, 2-16:1) [endoplasmic reticulum membrane] ⇌ phosphatidate (1-18:0, 2-16:1) [Golgi membrane]. phosphatidate (1-18:0, 2-16:1) transport, ER membrane-Golgi membrane, no gene assigned.
- phosphatidate (1-18:1, 2-16:1) [endoplasmic reticulum membrane] ⇌ phosphatidate (1-18:1, 2-16:1) [Golgi membrane]. phosphatidate (1-18:1, 2-16:1) transport, ER membrane-Golgi membrane, no gene assigned.
- phosphatidate (1-16:0, 2-18:1) [endoplasmic reticulum membrane] ⇌ phosphatidate (1-16:0, 2-18:1) [Golgi membrane]. phosphatidate (1-16:0, 2-18:1) transport, ER membrane-Golgi membrane, no gene assigned.
- phosphatidate (1-16:1, 2-18:1) [endoplasmic reticulum membrane] ⇌ phosphatidate (1-16:1, 2-18:1) [Golgi membrane]. phosphatidate (1-16:1, 2-18:1) transport, ER membrane-Golgi membrane, no gene assigned.
- phosphatidate (1-18:0, 2-18:1) [endoplasmic reticulum membrane] ⇌ phosphatidate (1-18:0, 2-18:1) [Golgi membrane]. phosphatidate (1-18:0, 2-18:1) transport, ER membrane-Golgi membrane, no gene assigned.
- phosphatidate (1-18:1, 2-18:1) [endoplasmic reticulum membrane] ⇌ phosphatidate (1-18:1, 2-18:1) [Golgi membrane]. phosphatidate (1-18:1, 2-18:1) transport, ER membrane-Golgi membrane, no gene assigned.
- 1-phosphatidyl-1D-myo-inositol (1-16:0, 2-16:1) [endoplasmic reticulum membrane] ⇌ 1-phosphatidyl-1D-myo-inositol (1-16:0, 2-16:1) [Golgi membrane]. 1-phosphatidyl-1D-myo-inositol (1-16:0, 2-16:1) transport, ER membrane-Golgi membrane, no gene assigned.
- 1-phosphatidyl-1D-myo-inositol (1-16:1, 2-16:1) [endoplasmic reticulum membrane] ⇌ 1-phosphatidyl-1D-myo-inositol (1-16:1, 2-16:1) [Golgi membrane]. 1-phosphatidyl-1D-myo-inositol (1-16:1, 2-16:1) transport, ER membrane-Golgi membrane, no gene assigned.
- 1-phosphatidyl-1D-myo-inositol (1-18:0, 2-16:1) [endoplasmic reticulum membrane] ⇌ 1-phosphatidyl-1D-myo-inositol (1-18:0, 2-16:1) [Golgi membrane]. 1-phosphatidyl-1D-myo-inositol (1-18:0, 2-16:1) transport, ER membrane-Golgi membrane, no gene assigned.
- 1-phosphatidyl-1D-myo-inositol (1-18:1, 2-16:1) [endoplasmic reticulum membrane] ⇌ 1-phosphatidyl-1D-myo-inositol (1-18:1, 2-16:1) [Golgi membrane]. 1-phosphatidyl-1D-myo-inositol (1-18:1, 2-16:1) transport, ER membrane-Golgi membrane, no gene assigned.
- 1-phosphatidyl-1D-myo-inositol (1-16:0, 2-18:1) [endoplasmic reticulum membrane] ⇌ 1-phosphatidyl-1D-myo-inositol (1-16:0, 2-18:1) [Golgi membrane]. 1-phosphatidyl-1D-myo-inositol (1-16:0, 2-18:1) transport, ER membrane-Golgi membrane, no gene assigned.
- 1-phosphatidyl-1D-myo-inositol (1-16:1, 2-18:1) [endoplasmic reticulum membrane] ⇌ 1-phosphatidyl-1D-myo-inositol (1-16:1, 2-18:1) [Golgi membrane]. 1-phosphatidyl-1D-myo-inositol (1-16:1, 2-18:1) transport, ER membrane-Golgi membrane, no gene assigned.
- 1-phosphatidyl-1D-myo-inositol (1-18:0, 2-18:1) [endoplasmic reticulum membrane] ⇌ 1-phosphatidyl-1D-myo-inositol (1-18:0, 2-18:1) [Golgi membrane]. 1-phosphatidyl-1D-myo-inositol (1-18:0, 2-18:1) transport, ER membrane-Golgi membrane, no gene assigned.
- 1-phosphatidyl-1D-myo-inositol (1-18:1, 2-18:1) [endoplasmic reticulum membrane] ⇌ 1-phosphatidyl-1D-myo-inositol (1-18:1, 2-18:1) [Golgi membrane]. 1-phosphatidyl-1D-myo-inositol (1-18:1, 2-18:1) transport, ER membrane-Golgi membrane, no gene assigned.
- phosphatidyl-L-serine (1-16:0, 2-16:1) [endoplasmic reticulum membrane] ⇌ phosphatidyl-L-serine (1-16:0, 2-16:1) [Golgi membrane]. phosphatidyl-L-serine (1-16:0, 2-16:1) transport, ER membrane-Golgi membrane, encoded by NEO1 [YIL048W] or DNF3 [YMR162C].
- phosphatidyl-L-serine (1-16:1, 2-16:1) [endoplasmic reticulum membrane] ⇌ phosphatidyl-L-serine (1-16:1, 2-16:1) [Golgi membrane]. phosphatidyl-L-serine (1-16:1, 2-16:1) transport, ER membrane-Golgi membrane, encoded by NEO1 [YIL048W] or DNF3 [YMR162C].
- phosphatidyl-L-serine (1-18:0, 2-16:1) [endoplasmic reticulum membrane] ⇌ phosphatidyl-L-serine (1-18:0, 2-16:1) [Golgi membrane]. phosphatidyl-L-serine (1-18:0, 2-16:1) transport, ER membrane-Golgi membrane, encoded by NEO1 [YIL048W] or DNF3 [YMR162C].
- phosphatidyl-L-serine (1-18:1, 2-16:1) [endoplasmic reticulum membrane] ⇌ phosphatidyl-L-serine (1-18:1, 2-16:1) [Golgi membrane]. phosphatidyl-L-serine (1-18:1, 2-16:1) transport, ER membrane-Golgi membrane, encoded by NEO1 [YIL048W] or DNF3 [YMR162C].
- phosphatidyl-L-serine (1-16:0, 2-18:1) [endoplasmic reticulum membrane] ⇌ phosphatidyl-L-serine (1-16:0, 2-18:1) [Golgi membrane]. phosphatidyl-L-serine (1-16:0, 2-18:1) transport, ER membrane-Golgi membrane, encoded by NEO1 [YIL048W] or DNF3 [YMR162C].
- phosphatidyl-L-serine (1-16:1, 2-18:1) [endoplasmic reticulum membrane] ⇌ phosphatidyl-L-serine (1-16:1, 2-18:1) [Golgi membrane]. phosphatidyl-L-serine (1-16:1, 2-18:1) transport, ER membrane-Golgi membrane, encoded by NEO1 [YIL048W] or DNF3 [YMR162C].
- phosphatidyl-L-serine (1-18:0, 2-18:1) [endoplasmic reticulum membrane] ⇌ phosphatidyl-L-serine (1-18:0, 2-18:1) [Golgi membrane]. phosphatidyl-L-serine (1-18:0, 2-18:1) transport, ER membrane-Golgi membrane, encoded by NEO1 [YIL048W] or DNF3 [YMR162C].
- phosphatidyl-L-serine (1-18:1, 2-18:1) [endoplasmic reticulum membrane] ⇌ phosphatidyl-L-serine (1-18:1, 2-18:1) [Golgi membrane]. phosphatidyl-L-serine (1-18:1, 2-18:1) transport, ER membrane-Golgi membrane, encoded by NEO1 [YIL048W] or DNF3 [YMR162C].
- phosphatidylethanolamine (1-16:0, 2-16:1) [Golgi membrane] ⇌ phosphatidylethanolamine (1-16:0, 2-16:1) [endoplasmic reticulum membrane]. phosphatidylethanolamine (1-16:0, 2-16:1) transport, Golgi membrane-ER membrane, encoded by DRS2 [YAL026C].
- phosphatidylethanolamine (1-16:1, 2-16:1) [Golgi membrane] ⇌ phosphatidylethanolamine (1-16:1, 2-16:1) [endoplasmic reticulum membrane]. phosphatidylethanolamine (1-16:1, 2-16:1) transport, Golgi membrane-ER membrane, encoded by DRS2 [YAL026C].
- phosphatidylethanolamine (1-18:0, 2-16:1) [Golgi membrane] ⇌ phosphatidylethanolamine (1-18:0, 2-16:1) [endoplasmic reticulum membrane]. phosphatidylethanolamine (1-18:0, 2-16:1) transport, Golgi membrane-ER membrane, encoded by DRS2 [YAL026C].
- phosphatidylethanolamine (1-18:1, 2-16:1) [Golgi membrane] ⇌ phosphatidylethanolamine (1-18:1, 2-16:1) [endoplasmic reticulum membrane]. phosphatidylethanolamine (1-18:1, 2-16:1) transport, Golgi membrane-ER membrane, encoded by DRS2 [YAL026C].
- phosphatidylethanolamine (1-16:0, 2-18:1) [Golgi membrane] ⇌ phosphatidylethanolamine (1-16:0, 2-18:1) [endoplasmic reticulum membrane]. phosphatidylethanolamine (1-16:0, 2-18:1) transport, Golgi membrane-ER membrane, encoded by DRS2 [YAL026C].
- phosphatidylethanolamine (1-16:1, 2-18:1) [Golgi membrane] ⇌ phosphatidylethanolamine (1-16:1, 2-18:1) [endoplasmic reticulum membrane]. phosphatidylethanolamine (1-16:1, 2-18:1) transport, Golgi membrane-ER membrane, encoded by DRS2 [YAL026C].
- phosphatidylethanolamine (1-18:0, 2-18:1) [Golgi membrane] ⇌ phosphatidylethanolamine (1-18:0, 2-18:1) [endoplasmic reticulum membrane]. phosphatidylethanolamine (1-18:0, 2-18:1) transport, Golgi membrane-ER membrane, encoded by DRS2 [YAL026C].
- phosphatidylethanolamine (1-18:1, 2-18:1) [Golgi membrane] ⇌ phosphatidylethanolamine (1-18:1, 2-18:1) [endoplasmic reticulum membrane]. phosphatidylethanolamine (1-18:1, 2-18:1) transport, Golgi membrane-ER membrane, encoded by DRS2 [YAL026C].

Genes: NEO1, DNF3, DRS2